Path2Models BMID000000141139: Alanine, aspartate and glutamate metabolism
Organism: Stenotrophomonas maltophilia (strain R551-3)
28 reactions and 49 genes.
The model assigns no subsystems; reactions are grouped by the KEGG pathway of their KEGG reaction, so a group may be only a fragment of its pathway. Arrows are two-way because the pipeline did not curate directions.

1. 5-phosphoribosylamine:diphosphate phospho-alpha-D-ribosyltransferase (glutamate-amidating), EC 2.4.2.14
   H2O + L-glutamine zwitterion + 5-phosphoribosyl diphosphate <-> diphosphate(3-) + 5-phosphonato-D-ribosylaminium(1-) + L-glutamate  (intracellular)
   Genes: Smal_0812 or MetaCyc_GH1H_830_MONOMER

2. hydrogen-carbonate:L-glutamine amido-ligase (ADP-forming, carbamate-phosphorylating), EC 6.3.5.5
   H2O + 2 ATP + L-glutamine zwitterion + bicarbonate <-> 2 H(+) + carbamoyl phosphate(2-) + 2 ADP + L-glutamate + phosphate  (intracellular)
   Genes: Smal_1811 or Smal_1812 or MetaCyc_GH1H_196_MONOMER or MetaCyc_GH1H_1864_MONOMER or MetaCyc_GH1H_1865_MONOMER

3. carbamoyl-phosphate:L-aspartate carbamoyltransferase, EC 2.1.3.2
   H(+) + N-carbamoyl-L-aspartate(2-) + phosphate <-> carbamoyl phosphate(2-) + L-aspartate(1-)  (intracellular)
   Genes: Smal_0942 or MetaCyc_GH1H_975_MONOMER

4. IMP:L-aspartate ligase (GDP-forming), EC 6.3.4.4
   H(+) + IMP(2-) + L-aspartate(1-) + GTP <-> 2 H(+) + GDP(2-) + N(6)-(1,2-dicarboxylatoethyl)-AMP(4-) + phosphate  (intracellular)
   Genes: Smal_3013 or MetaCyc_GH1H_3084_MONOMER

5. N6-(1,2-dicarboxyethyl)AMP AMP-lyase (fumarate-forming), EC 4.3.2.2
   AMP + fumarate(2-) <-> N(6)-(1,2-dicarboxylatoethyl)-AMP(4-)  (intracellular)
   Genes: Smal_2627 or MetaCyc_GH1H_2688_MONOMER

6. L-aspartate:L-glutamine amido-ligase (AMP-forming), EC 6.3.5.4
   H2O + ATP + L-glutamine zwitterion + L-aspartate(1-) <-> H(+) + diphosphate(3-) + AMP + L-asparagine zwitterion + L-glutamate  (intracellular)
   Genes: Smal_0474 or Smal_1280 or Smal_2051 or Smal_2639 or Smal_0713 or Smal_0063 or Smal_0064 or MetaCyc_GH1H_2105_MONOMER or MetaCyc_GH1H_486_MONOMER or MetaCyc_GH1H_1314_MONOMER or MetaCyc_GH1H_2700_MONOMER

7. L-Asparagine amidohydrolase, EC 3.5.1.1, 3.5.1.38, 3.5.5.4
   NH4(+) + L-aspartate(1-) <-> L-asparagine zwitterion + H2O  (intracellular)
   Genes: Smal_0713 or Smal_0474 or Smal_1280 or Smal_2051 or Smal_2639 or MetaCyc_GH1H_726_MONOMER

8. L-aspartate:ammonia ligase (AMP-forming), EC 6.3.1.1, 6.3.5.4
   H(+) + diphosphate(3-) + AMP + L-asparagine zwitterion <-> NH4(+) + ATP + L-aspartate(1-)  (intracellular)
   Genes: Smal_0474 or Smal_0713 or Smal_1280 or Smal_2051 or Smal_2639 or MetaCyc_GH1H_2105_MONOMER or MetaCyc_GH1H_486_MONOMER or MetaCyc_GH1H_1314_MONOMER or MetaCyc_GH1H_2700_MONOMER

9. aspartate racemase, EC 5.1.1.13
   D-aspartate(1-) <-> L-aspartate(1-)  (intracellular)
   Genes: Smal_2793 or MetaCyc_GH1H_2859_MONOMER

10. L-Citrulline:L-aspartate ligase (AMP-forming), EC 6.3.4.5
   H(+) + diphosphate(3-) + AMP + (N(omega)-L-arginino)succinate(1-) <-> L-citrulline zwitterion + ATP + L-aspartate(1-)  (intracellular)
   Genes: Smal_2728 or MetaCyc_GH1H_2791_MONOMER

11. L-alanine:oxaloacetate aminotransferase, EC 2.6.1.12
   pyruvate + L-aspartate(1-) <-> L-alanine zwitterion + oxaloacetate  (intracellular)
   Genes: Smal_3366

12. L-Alanine:2-oxoglutarate aminotransferase, EC 2.6.1.2
   pyruvate + L-glutamate <-> 2-oxoglutarate + L-alanine zwitterion  (intracellular)
   Genes: Smal_3366

13. L-Glutamate:NADP+ oxidoreductase (transaminating), EC 1.4.1.13
   H(+) + 2-oxoglutarate + L-glutamine zwitterion + NADPH <-> NADP(+) + 2 L-glutamate  (intracellular)
   Genes: Smal_0063 or Smal_0064 or Smal_2605 or Smal_0474 or Smal_1280 or Smal_2051 or Smal_2639 or MetaCyc_GH1H_63_MONOMER or MetaCyc_GH1H_1478_MONOMER

14. L-glutamate:NAD+ oxidoreductase (transaminating), EC 1.4.1.14
   H(+) + NADH(2-) + 2-oxoglutarate + L-glutamine zwitterion <-> NAD(+) + 2 L-glutamate  (intracellular)
   Genes: Smal_0063 or Smal_0064 or Smal_2605 or Smal_0474 or Smal_1280 or Smal_2051 or Smal_2639 or MetaCyc_GH1H_63_MONOMER

15. L-glutamate:NAD+ oxidoreductase (deaminating), EC 1.4.1.2, 1.4.1.3, 1.4.1.4
   H2O + NAD(+) + L-glutamate <-> H(+) + NADH(2-) + NH4(+) + 2-oxoglutarate  (intracellular)
   Genes: Smal_2605 or Smal_0063 or Smal_0064 or MetaCyc_GH1H_2666_MONOMER

16. L-Glutamate:NADP+ oxidoreductase (deaminating), EC 1.4.1.13, 1.4.1.2, 1.4.1.3, 1.4.1.4
   H2O + NADP(+) + L-glutamate <-> H(+) + NH4(+) + 2-oxoglutarate + NADPH  (intracellular)
   Genes: Smal_0063 or Smal_0064 or Smal_2605 or MetaCyc_GH1H_63_MONOMER or MetaCyc_GH1H_1478_MONOMER

17. L-Aspartate:2-oxoglutarate aminotransferase, EC 2.6.1.1
   oxaloacetate + L-glutamate <-> 2-oxoglutarate + L-aspartate(1-)  (intracellular)
   Genes: Smal_3366 or MetaCyc_GH1H_21_MONOMER

18. L-Glutamate:ammonia ligase (ADP-forming), EC 6.3.1.2
   H(+) + L-glutamine zwitterion + ADP + phosphate <-> NH4(+) + ATP + L-glutamate  (intracellular)
   Genes: Smal_0109 or Smal_1340 or MetaCyc_GH1H_109_MONOMER

19. (S)-1-pyrroline-5-carboxylate:NAD+ oxidoreductase, EC 1.5.1.-, 1.5.1.12
   2 H2O + (S)-1-pyrroline-5-carboxylate + NAD(+) <-> H(+) + NADH(2-) + L-glutamate  (intracellular)
   Genes: Smal_0308

20. (S)-1-pyrroline-5-carboxylate:NADP+ oxidoreductase, EC 1.5.1.12
   2 H2O + (S)-1-pyrroline-5-carboxylate + NADP(+) <-> H(+) + NADPH + L-glutamate  (intracellular)
   Genes: Smal_0308 or MetaCyc_GH1H_320_MONOMER

21. L-glutamine:D-fructose-6-phosphate isomerase (deaminating), EC 2.6.1.16
   L-glutamine zwitterion + beta-D-fructofuranose 6-phosphate(2-) <-> 2-ammonio-2-deoxy-D-glucopyranose 6-phosphate(1-) + L-glutamate  (intracellular)
   Genes: Smal_3422 or Smal_3499 or MetaCyc_GH1H_519_MONOMER or MetaCyc_GH1H_3574_MONOMER or MetaCyc_GH1H_3497_MONOMER

22. L-Glutamine amidohydrolase, EC 1.4.1.13, 1.4.7.1, 3.5.1.2, 3.5.1.38, 4.3.3.6, 6.3.5.4, 6.3.5.5
   H2O + L-glutamine zwitterion <-> NH4(+) + L-glutamate  (intracellular)
   Genes: Smal_0109 or Smal_1340 or MetaCyc_GH1H_63_MONOMER or MetaCyc_GH1H_196_MONOMER or MetaCyc_GH1H_1864_MONOMER or MetaCyc_GH1H_1865_MONOMER or MetaCyc_GH1H_2105_MONOMER or MetaCyc_GH1H_64_MONOMER or MetaCyc_GH1H_486_MONOMER or MetaCyc_GH1H_1314_MONOMER or MetaCyc_GH1H_1478_MONOMER or MetaCyc_GH1H_2700_MONOMER

23. L-Alanine:NAD+ oxidoreductase (deaminating), EC 1.4.1.1
   H2O + L-alanine zwitterion + NAD(+) <-> H(+) + NADH(2-) + NH4(+) + pyruvate  (intracellular)
   Genes: Smal_3366

24. Succinate-semialdehyde:NAD+ oxidoreductase, EC 1.2.1.16, 1.2.1.24
   2 H(+) + NADH(2-) + succinate(2-) <-> 4-oxobutanoate + H2O + NAD(+)  (intracellular)
   Genes: Smal_1346

25. Succinate-semialdehyde:NADP+ oxidoreductase, EC 1.2.1.16, 1.2.1.79
   2 H(+) + succinate(2-) + NADPH <-> 4-oxobutanoate + H2O + NADP(+)  (intracellular)
   Genes: Smal_1346

26. Carbon-dioxide:ammonia ligase (ADP-forming,carbamate-phosphorylating), EC 6.3.4.16
   3 H(+) + carbamoyl phosphate(2-) + 2 ADP + phosphate <-> CO(2) + NH4(+) + H2O + 2 ATP  (intracellular)
   Genes: MetaCyc_GH1H_1864_MONOMER or MetaCyc_GH1H_1865_MONOMER

27. L-Alanine:glyoxylate aminotransferase, EC 2.6.1.44
   pyruvate + glycine <-> L-alanine zwitterion + glyoxylate  (intracellular)
   Genes: Smal_3366

28. 2-(Nomega-L-arginino)succinate arginine-lyase (fumarate-forming), EC 4.3.2.1
   L-argininium(1+) + fumarate(2-) <-> (N(omega)-L-arginino)succinate(1-)  (intracellular)
   Genes: Smal_2723 or MetaCyc_GH1H_2786_MONOMER

Genes: Smal_0812, MetaCyc_GH1H_830_MONOMER, Smal_2627, MetaCyc_GH1H_2688_MONOMER, Smal_3013, MetaCyc_GH1H_3084_MONOMER, Smal_1811, Smal_1812, MetaCyc_GH1H_196_MONOMER, MetaCyc_GH1H_1864_MONOMER, MetaCyc_GH1H_1865_MONOMER, Smal_0942, MetaCyc_GH1H_975_MONOMER, Smal_0474, Smal_1280, Smal_2051, Smal_2639, Smal_0713, Smal_0063, Smal_0064, MetaCyc_GH1H_2105_MONOMER, MetaCyc_GH1H_486_MONOMER, MetaCyc_GH1H_1314_MONOMER, MetaCyc_GH1H_2700_MONOMER, MetaCyc_GH1H_726_MONOMER, Smal_2793, MetaCyc_GH1H_2859_MONOMER, Smal_2728, MetaCyc_GH1H_2791_MONOMER, Smal_2723, MetaCyc_GH1H_2786_MONOMER, Smal_3366, Smal_1346, Smal_2605, MetaCyc_GH1H_63_MONOMER, MetaCyc_GH1H_1478_MONOMER, MetaCyc_GH1H_2666_MONOMER, Smal_0109, Smal_1340, MetaCyc_GH1H_109_MONOMER, Smal_0308, MetaCyc_GH1H_320_MONOMER, Smal_3422, Smal_3499, MetaCyc_GH1H_519_MONOMER, MetaCyc_GH1H_3574_MONOMER, MetaCyc_GH1H_3497_MONOMER, MetaCyc_GH1H_64_MONOMER, MetaCyc_GH1H_21_MONOMER